One subsystem of 1795.26 (emmamglass/ProbioticsAndWomensHealth), a genome-scale metabolic model of Mycolicibacterium neoaurum: 6 reactions and 9 genes.
The model file names no subsystems; reactions are grouped by the subsystem or pathway that their identifiers have in BiGG, VMH, KEGG or MetaCyc, so a group may be only a fragment of its pathway.
Identifiers like myn:MyAD_20810 are KEGG genes, often of other species, which seem to stand in for this genome's matching genes.

1. rxn07689, EC 2.3.1.16
   (+)-7-Isojasmonic acid CoA + Acetyl-CoA <=> 3-Oxo-OPC4-CoA + CoA  (cytosol)
   Genes: myn:MyAD_20810 or myn:MyAD_21250 or myv:G155_01880 or myn:MyAD_12460 or myn:MyAD_19520 or mye:AB431_25055 or muz:H4N58_00595

2. rxn07681, EC 2.3.1.16
   OPC6-CoA + Acetyl-CoA <=> 3-Oxo-OPC8-CoA + CoA  (cytosol)
   Genes: myn:MyAD_20810 or myn:MyAD_21250 or myv:G155_01880 or myn:MyAD_12460 or myn:MyAD_19520 or mye:AB431_25055 or muz:H4N58_00595

3. rxn07685, EC 2.3.1.16
   OPC4-CoA + Acetyl-CoA <=> 3-Oxo-OPC6-CoA + CoA  (cytosol)
   Genes: myn:MyAD_20810 or myn:MyAD_21250 or myv:G155_01880 or myn:MyAD_12460 or myn:MyAD_19520 or mye:AB431_25055 or muz:H4N58_00595

4. rxn07686, EC 1.3.3.6
   FAD + OPC4-CoA <=> trans-2-Enoyl-OPC4-CoA + FADH2  (cytosol)
   Genes: myn:MyAD_18265 or cdo:CDOO_09020

5. rxn07678, EC 1.3.3.6
   OPC8-CoA + FAD <=> trans-2-Enoyl-OPC8-CoA + FADH2  (cytosol)
   Genes: myn:MyAD_18265 or cdo:CDOO_09020

6. rxn07682, EC 1.3.3.6
   FAD + OPC6-CoA <=> trans-2-Enoyl-OPC6-CoA + FADH2  (cytosol)
   Genes: myn:MyAD_18265 or cdo:CDOO_09020

Subsystem: alpha-Linolenic acid metabolism